AGORA2 Enterococcus sp GMD5E, a genome-scale metabolic model of Enterococcus sp GMD5E: subsystems with one or two reactions

Benzoate degradation
- 2-Hydroxymuconate <=> 4-Oxalocrotonate in the cytosol. 4-oxalocrotonate tautomerase (EC 5.3.2.6), encoded by GMD5E_RS13340.
- 2-Carboxy-2,5-dihydro-5-oxofuran-2-acetate + H+ => 5-Oxo-4,5-dihydrofuran-2-acetate + CO2 in the cytosol. 4-carboxymuconolactone decarboxylase (EC 4.1.1.44), encoded by GMD5E_RS19545.

Butanoate metabolism
- (S)-2-Acetolactate + H+ => (R)-Acetoin + CO2 in the cytosol. acetolactate decarboxylase (EC 4.1.1.5), encoded by GMD5E_RS19660.

Fatty acid oxidation
- acyl carrier protein + Acetyl-CoA <=> Acetyl-ACP + CoA in the cytosol. Acetyl Coenzyme A Acp Transacylase (EC 2.3.1.38), encoded by GMD5E_RS13230 and GMD5E_RS13250.
- acyl carrier protein + Malonyl-CoA <=> CoA + Malonyl-[acyl-carrier protein] in the cytosol. Malonyl Coenzyme A-Acp Transacylase (EC 2.3.1.85), encoded by GMD5E_RS22310 or GMD5E_RS13240.

Phosphonate and phosphinate metabolism
- (2-Aminoethyl)phosphonate + Pyruvate => L-alanine + Phosphonoacetaldehyde in the cytosol. 2 aminoethylphosphonate pyruvate transaminase (EC 2.6.1.37), encoded by GMD5E_RS19365.

Biotin metabolism
- Holocarboxylase (biotin covalent bound to Lys residue of apoC) + ATP + Bicarbonate => ADP + Carboxybiotin-carboxyl-carrier protein + H+ + phosphate in the cytosol. biotin-carboxyl-carrier-protein:carbon-dioxide ligase (ADP-forming), encoded by GMD5E_RS13265 and unknown gene and GMD5E_RS13255 and GMD5E_RS21500.

Heme synthesis
- Coproporphyrinogen III + 2 H+ + O2 => 2 CO2 + 2 H2O + Protoporphyrinogen IX in the cytosol. Coproporphyrinogen Oxidase (O2 Required) (EC 1.3.3.3), encoded by GMD5E_RS19220.

Vitamin B6 metabolism
- D-Erythrose 4-phosphate + H2O + NAD+ <=> 4-Phospho-D-erythronate + 2 H+ + NADH in the cytosol. Erythrose 4-phosphate dehydrogenase (EC 1.2.1.72), encoded by GMD5E_RS23605 or GMD5E_RS16565.
- Glyceraldehyde 3-phosphate + L-glutamine + D-ribulose 5-phosphate(2-) => L-glutamate + 3 H2O + H+ + phosphate + Pyridoxal 5-phosphate in the cytosol. Pyridoxine biosynthesis glutamine amidotransferase (EC 2.4.2.-), no gene assigned.

Nucleotide sugar metabolism
- dTTP + D-Glucose 1-phosphate + H+ => dTDP-glucose(2-) + Diphosphate in the cytosol. Glucose-1-Phosphate Thymidylyltransferase (EC 2.7.7.24), encoded by GMD5E_RS18115.
- dTDP-glucose(2-) => dTDP-4-dehydro-6-deoxy-alpha-D-glucose(2-) + H2O in the cytosol. DTDPglucose 4, 6-Dehydratase (EC 4.2.1.46), encoded by GMD5E_RS18185 or GMD5E_RS18125.

Heparan sulfate degradation
- H2O + Lactulose => D-Fructose + D-Galactose in the cytosol. B-galactosidase (Lactulose), encoded by 1169669.3.1425_14.peg or 1169669.3.1426_13.peg.

tRNA Charging
- ATP + L-glutamate + tRNA (Glu) => AMP + L-Glutamyl-tRNA(Glu) + Diphosphate in the cytosol. Glutamyl-tRNA synthetase (EC 6.1.1.17), encoded by GMD5E_RS21205.

Miscellaneous
- CO2 + H2O <=> H+ + Bicarbonate in the cytosol. Carboxylic Acid Dissociation (EC 4.2.1.1), no gene assigned.

Biosynthesis of siderophore group nonribosomal peptides
- H2O + Isochorismate => 2,3-Dihydro-2,3-dihydroxybenzoate + Pyruvate in the cytosol. isochorismatase (EC 3.3.2.1), encoded by GMD5E_RS20675 or GMD5E_RS14270.

Others
- Malonate + H+ => Acetate + CO2 in the cytosol. Malonate decarboxylase (EC 4.1.1.89), encoded by unknown gene and GMD5E_RS22330 and unknown gene and GMD5E_RS22320 and GMD5E_RS22325 and unknown gene and GMD5E_RS22315.
- H2O + Peptide-L-methionine + Oxidized thioredoxin <=> Peptide-L-methionine (R)-S-oxide + Reduced thioredoxin in the cytosol. Peptide-methionine thioredoxin-disulfide S-oxidoreductase, encoded by GMD5E_RS22935.

Aminophosphonate metabolism
- H2O + Phosphonoacetaldehyde => Acetaldehyde + phosphate in the cytosol. phosphonoacetaldehyde hydrolase (EC 3.11.1.1), encoded by GMD5E_RS24270 or GMD5E_RS19370.

Oxidative phosphorylation
- H2O + Diphosphate => H+ + 2 phosphate in the cytosol. Inorganic Diphosphatase (EC 3.6.1.1), encoded by GMD5E_RS12560.

Lipoate metabolism
- ATP + Lipoate <=> lipoyl-AMP(1-) + Diphosphate in the cytosol. RE1944 (EC 2.3.1.65), encoded by GMD5E_RS17760.

Lipopolysaccharide biosynthesis
- dTDP-4-dehydro-6-deoxy-L-mannose(2-) + H+ + NADPH <=> dTDP-L-rhamnose + NADP+ in the cytosol. dTDP-4-dehydrorhamnose reductase, reversible (EC 1.1.1.133), encoded by GMD5E_RS18130.

Sulfur metabolism
- H+ + NADPH + Oxidized thioredoxin <=> NADP+ + Reduced thioredoxin in the cytosol. Thioredoxin reductase (EC 1.8.1.9), encoded by GMD5E_RS16935.

Unassigned
- ATP + D-glycerate => 3-Phospho-D-glycerate + ADP + H+ in the cytosol. ATP:(R)-Glycerate 3-Phosphotransferase Ec:2.7.1.31, encoded by GMD5E_RS21425 or GMD5E_RS18885.